1340842.3 (emmamglass/PATHGENN): Transport
Organism: Campylobacter jejuni subsp. jejuni str. RM3420
33 reactions.
The model file names no subsystems; reactions are grouped by the subsystem or pathway that their identifiers have in BiGG, VMH, KEGG or MetaCyc, so a group may be only a fragment of its pathway.

1. cobalt (Co+2) transport via diffusion (extracellular to periplasm)
   Co2+ [extracellular] => Co2+ [cytosol]

2. -
   L-Glutamate [extracellular] + L-Proline [extracellular] => L-Glutamate [cytosol] + L-Proline [cytosol]

3. manganese transport in via permease (no H+)
   Mn2+ [extracellular] => Mn2+ [cytosol]

4. chloride (Cl-1) transport via diffusion (extracellular to periplasm)
   Cl- [extracellular] => Cl- [cytosol]

5. L-methionine transport via diffusion (extracellular to periplasm)
   L-Methionine [extracellular] => L-Methionine [cytosol]

6. L-leucine transport via diffusion (extracellular to periplasm)
   L-Leucine [extracellular] => L-Leucine [cytosol]

7. Potassium uptake, EC 1.A.1.-.-
   K+ [extracellular] => K+ [cytosol]

8. L-tyrosine transport via diffusion (extracellular to periplasm)
   L-Tyrosine [extracellular] => L-Tyrosine [cytosol]

9. calcium (Ca+2) transport via diffusion (extracellular to periplasm)
   Ca2+ [extracellular] => Ca2+ [cytosol]

10. L-isoleucine transport via diffusion (extracellular to periplasm)
   L-Isoleucine [extracellular] => L-Isoleucine [cytosol]

11. magnesium transport in/out via permease (no H+), EC 1.A.35.-.-
   Mg [extracellular] => Mg [cytosol]

12. L-cysteine transport via diffusion (extracellular to periplasm)
   L-Cysteine [extracellular] => L-Cysteine [cytosol]

13. L-lysine transport via diffusion (extracellular to periplasm)
   L-Lysine [extracellular] => L-Lysine [cytosol]

14. L-arginine transport via diffusion
   L-Arginine [extracellular] => L-Arginine [cytosol]

15. phosphate transport via diffusion (extracellular to periplasm)
   Phosphate [extracellular] => Phosphate [cytosol]

16. L-histidine transport via diffusion (extracellular to periplasm)
   L-Histidine [extracellular] => L-Histidine [cytosol]

17. Folate Transport (Plasma Membrane)
   Folate [extracellular] => Folate [cytosol]

18. Nicotinamide Transport
   Nicotinamide [extracellular] => Nicotinamide [cytosol]

19. Riboflavin permease
   Riboflavin [extracellular] => Riboflavin [cytosol]

20. Vitamin B6 Transport (Plasma Membrane)
   Pyridoxol [extracellular] => Pyridoxol [cytosol]

21. TRANS-RXN0-240.cp
   BIOT [extracellular] => BIOT [cytosol]

22. tryptophan uptake
   L-Tryptophan [extracellular] => L-Tryptophan [cytosol]

23. L-threonine transport via diffusion (extracellular to periplasm)
   L-Threonine [extracellular] => L-Threonine [cytosol]

24. Pantothenate transport via diffusion (extracellular to periplasm)
   PAN [extracellular] => PAN [cytosol]

25. Trans-Rxnbwi-115362.Ce.Maizeexp.Val_Val
   L-Valine [extracellular] => L-Valine [cytosol]

26. L-serine via sodium symport (periplasm)
   L-Serine [extracellular] + Na+ [extracellular] => L-Serine [cytosol] + Na+ [cytosol]

27. Aspartate:Na+ symporter
   L-Aspartate [extracellular] + Na+ [extracellular] => L-Aspartate [cytosol] + Na+ [cytosol]

28. L-phenylalanine transport via diffusion (extracellular to periplasm)
   L-Phenylalanine [extracellular] => L-Phenylalanine [cytosol]

29. Na+ Glutamine symporter
   L-Glutamine [extracellular] + Na+ [extracellular] => L-Glutamine [cytosol] + Na+ [cytosol]

30. Hypoxanthine transport via diffusion (extracellular to periplasm)
   HYXN [extracellular] => HYXN [cytosol]

31. glycine transport in via sodium symport (periplasm)
   Glycine [extracellular] + Na+ [extracellular] => Glycine [cytosol] + Na+ [cytosol]

32. D-Glucose Transport Via Pep:Pyr Pts
   D-Glucose [extracellular] + Phosphoenolpyruvate [cytosol] => Pyruvate [cytosol] + D-glucose-6-phosphate [cytosol]

33. Asparagine/Na+ symporter
   L-Asparagine [extracellular] + Na+ [extracellular] => L-Asparagine [cytosol] + Na+ [cytosol]